Biosynthesis of secondary metabolites - Sinimarinibacterium sp. NLF-5-8 (part 1 of 2)
KEGG pathway sini01110
Organism: Sinimarinibacterium sp. NLF-5-8 (Prokaryotes > Bacteria > other Gammaproteobacteria > Sinimarinibacterium)
Projected from a reference pathway through KEGG orthologs, so not all of it need apply to this organism.
Class: Pathway map

## Valine/isoleucine biosynthesis, pyruvate => valine / 2-oxobutanoate => isoleucine (module M00019, complete in this genome)
1) Pyruvate <=> (S)-2-Acetolactate. (S)-2-Acetolactate + CO2 <=> 2 Pyruvate (R00226, EC 2.2.1.6). Catalysed by acetolactate synthase I/II/III large subunit: ilvB (GT972_00270); acetolactate synthase I/III small subunit: ilvN (GT972_00275).
2) (S)-2-Acetolactate <=> 3-Hydroxy-3-methyl-2-oxobutanoic acid (R05071, EC 1.1.1.86). Catalysed by ketol-acid reductoisomerase: ilvC (GT972_00280).
3) 3-Hydroxy-3-methyl-2-oxobutanoic acid <=> (R)-2,3-Dihydroxy-3-methylbutanoate. (R)-2,3-Dihydroxy-3-methylbutanoate + NADP+ <=> 3-Hydroxy-3-methyl-2-oxobutanoic acid + NADPH + H+ (R04440, EC 1.1.1.86). Catalysed by ketol-acid reductoisomerase: ilvC.
* Alternative to steps 2-3: (S)-2-Acetolactate => (R)-2,3-Dihydroxy-3-methylbutanoate. (R)-2,3-Dihydroxy-3-methylbutanoate + NADP+ <=> (S)-2-Acetolactate + NADPH + H+ (R04439, EC 1.1.1.86). Catalysed by ketol-acid reductoisomerase: ilvC.
4) (R)-2,3-Dihydroxy-3-methylbutanoate <=> 3-Methyl-2-oxobutanoic acid. (R)-2,3-Dihydroxy-3-methylbutanoate <=> 3-Methyl-2-oxobutanoic acid + H2O (R04441, EC 4.2.1.9). Catalysed by dihydroxy-acid dehydratase: ilvD (GT972_01380).
5) 3-Methyl-2-oxobutanoic acid <=> L-Valine. L-Valine + 2-Oxoglutarate <=> 3-Methyl-2-oxobutanoic acid + L-Glutamate (R01214, EC 2.6.1.42). Catalysed by branched-chain amino acid aminotransferase: GT972_00520, GT972_14140.
6) New starting compound: 2-Oxobutanoate <=> (S)-2-Aceto-2-hydroxybutanoate. Pyruvate + 2-Oxobutanoate <=> (S)-2-Aceto-2-hydroxybutanoate + CO2 (R08648, EC 2.2.1.6). Catalysed by acetolactate synthase I/II/III large subunit: ilvB; acetolactate synthase I/III small subunit: ilvN.
7) (S)-2-Aceto-2-hydroxybutanoate <=> (R)-3-Hydroxy-3-methyl-2-oxopentanoate (R05069, EC 1.1.1.86). Catalysed by ketol-acid reductoisomerase: ilvC.
8) (R)-3-Hydroxy-3-methyl-2-oxopentanoate <=> (R)-2,3-Dihydroxy-3-methylpentanoate. (R)-2,3-Dihydroxy-3-methylpentanoate + NADP+ <=> (R)-3-Hydroxy-3-methyl-2-oxopentanoate + NADPH + H+ (R05068, EC 1.1.1.86). Catalysed by ketol-acid reductoisomerase: ilvC.
9) (R)-2,3-Dihydroxy-3-methylpentanoate <=> (S)-3-Methyl-2-oxopentanoic acid. (R)-2,3-Dihydroxy-3-methylpentanoate <=> (S)-3-Methyl-2-oxopentanoic acid + H2O (R05070, EC 4.2.1.9). Catalysed by dihydroxy-acid dehydratase: ilvD.
10) (S)-3-Methyl-2-oxopentanoic acid <=> L-Isoleucine. L-Isoleucine + 2-Oxoglutarate <=> (S)-3-Methyl-2-oxopentanoic acid + L-Glutamate (R02199, EC 2.6.1.42). Catalysed by branched-chain amino acid aminotransferase: GT972_00520, GT972_14140.

## Histidine biosynthesis, PRPP => histidine (module M00026, complete in this genome)
1) 5-Phospho-alpha-D-ribose 1-diphosphate <=> 1-(5-Phospho-D-ribosyl)-ATP. 1-(5-Phospho-D-ribosyl)-ATP + Diphosphate <=> ATP + 5-Phospho-alpha-D-ribose 1-diphosphate (R01071, EC 2.4.2.17). Catalysed by ATP phosphoribosyltransferase: GT972_13895; ATP phosphoribosyltransferase regulatory subunit: GT972_05120.
2) 1-(5-Phospho-D-ribosyl)-ATP <=> Phosphoribosyl-AMP. 1-(5-Phospho-D-ribosyl)-ATP + H2O <=> Phosphoribosyl-AMP + Diphosphate (R04035, EC 3.6.1.31). Catalysed by phosphoribosyl-ATP pyrophosphohydrolase: GT972_09700.
3) Phosphoribosyl-AMP <=> 5-(5-Phospho-D-ribosylaminoformimino)-1-(5-phosphoribosyl)-imidazole-4-carboxamide. Phosphoribosyl-AMP + H2O <=> 5-(5-Phospho-D-ribosylaminoformimino)-1-(5-phosphoribosyl)-imidazole-4-carboxamide (R04037, EC 3.5.4.19). Catalysed by phosphoribosyl-AMP cyclohydrolase: hisI (GT972_03605).
4) 5-(5-Phospho-D-ribosylaminoformimino)-1-(5-phosphoribosyl)-imidazole-4-carboxamide <=> N-(5'-Phospho-D-1'-ribulosylformimino)-5-amino-1-(5''-phospho-D-ribosyl)-4-imidazolecarboxamide (R04640, EC 5.3.1.16). Catalysed by phosphoribosylformimino-5-aminoimidazole carboxamide ribotide isomerase: hisA (GT972_09710).
5) N-(5'-Phospho-D-1'-ribulosylformimino)-5-amino-1-(5''-phospho-D-ribosyl)-4-imidazolecarboxamide <=> D-erythro-1-(Imidazol-4-yl)glycerol 3-phosphate. N-(5'-Phospho-D-1'-ribulosylformimino)-5-amino-1-(5''-phospho-D-ribosyl)-4-imidazolecarboxamide + L-Glutamine <=> D-erythro-1-(Imidazol-4-yl)glycerol 3-phosphate + 1-(5'-Phosphoribosyl)-5-amino-4-imidazolecarboxamide + L-Glutamate (R04558, EC 4.3.2.10). Catalysed by imidazole glycerol-phosphate synthase subunit HisF: hisF (GT972_09705); imidazole glycerol-phosphate synthase subunit HisH: hisH (GT972_09715).
6) D-erythro-1-(Imidazol-4-yl)glycerol 3-phosphate <=> 3-(Imidazol-4-yl)-2-oxopropyl phosphate. D-erythro-1-(Imidazol-4-yl)glycerol 3-phosphate <=> 3-(Imidazol-4-yl)-2-oxopropyl phosphate + H2O (R03457, EC 4.2.1.19). Catalysed by imidazoleglycerol-phosphate dehydratase: hisB (GT972_09720).
7) 3-(Imidazol-4-yl)-2-oxopropyl phosphate <=> L-Histidinol phosphate. L-Histidinol phosphate + 2-Oxoglutarate <=> 3-(Imidazol-4-yl)-2-oxopropyl phosphate + L-Glutamate (R03243, EC 2.6.1.9). Catalysed by histidinol-phosphate aminotransferase: GT972_05255.
8) L-Histidinol phosphate <=> L-Histidinol. L-Histidinol phosphate + H2O <=> L-Histidinol + Orthophosphate (R03013, EC 3.1.3.15). Catalysed by histidinol-phosphatase: GT972_13340; histidinol-phosphatase: GT972_13345.
9) L-Histidinol <=> L-Histidinal. L-Histidinol + NAD+ <=> L-Histidinal + NADH + H+ (R03012, EC 1.1.1.23). Catalysed by histidinol dehydrogenase: hisD (GT972_13890).
10) L-Histidinal <=> L-Histidine. L-Histidinal + H2O + NAD+ <=> L-Histidine + NADH + H+ (R01163, EC 1.1.1.23). Catalysed by histidinol dehydrogenase: hisD.

## Heme biosynthesis, plants and bacteria, glutamate => heme (module M00121, complete in this genome)
1) L-Glutamate <=> L-Glutamyl-tRNA(Glu). tRNA(Glu) + L-Glutamate + ATP <=> L-Glutamyl-tRNA(Glu) + Diphosphate + AMP (R05578, EC 6.1.1.17). Catalysed by glutamyl-tRNA synthetase: gltX (GT972_01480).
2) L-Glutamyl-tRNA(Glu) <=> (S)-4-Amino-5-oxopentanoate. L-Glutamyl-tRNA(Glu) + NADPH + H+ <=> (S)-4-Amino-5-oxopentanoate + tRNA(Glu) + NADP+ (R04109, EC 1.2.1.70). Catalysed by glutamyl-tRNA reductase: GT972_08535.
3) (S)-4-Amino-5-oxopentanoate <=> 5-Aminolevulinate. 5-Aminolevulinate <=> (S)-4-Amino-5-oxopentanoate (R02272, EC 5.4.3.8). Catalysed by glutamate-1-semialdehyde 2,1-aminomutase: hemL (GT972_00745).
4) 5-Aminolevulinate <=> Porphobilinogen. 2 5-Aminolevulinate <=> Porphobilinogen + 2 H2O (R00036, EC 4.2.1.24). Catalysed by porphobilinogen synthase: hemB (GT972_10280).
5) Porphobilinogen <=> Hydroxymethylbilane. 4 Porphobilinogen + H2O <=> Hydroxymethylbilane + 4 Ammonia (R00084, EC 2.5.1.61). Catalysed by hydroxymethylbilane synthase: hemC (GT972_09550).
6) Hydroxymethylbilane <=> Uroporphyrinogen III. Hydroxymethylbilane <=> Uroporphyrinogen III + H2O (R03165, EC 4.2.1.75). Catalysed by uroporphyrinogen-III synthase: GT972_09545.
7) Uroporphyrinogen III <=> Coproporphyrinogen III. Uroporphyrinogen III <=> Coproporphyrinogen III + 4 CO2 (R03197, EC 4.1.1.37). Catalysed by uroporphyrinogen decarboxylase: hemE (GT972_11070).
8) Coproporphyrinogen III <=> Protoporphyrinogen IX. Coproporphyrinogen III + Oxygen <=> Protoporphyrinogen IX + 2 CO2 + 2 H2O (R03220, EC 1.3.3.3). Catalysed by coproporphyrinogen III oxidase: hemF (GT972_11205).
9) Protoporphyrinogen IX => Protoporphyrin. Protoporphyrinogen IX + 3 Acceptor <=> Protoporphyrin + 3 Reduced acceptor (R12605, EC 1.3.99.-). Catalysed by protoporphyrinogen IX oxidase: hemJ (GT972_13370).
10) Protoporphyrin <=> Heme. Protoporphyrin + Fe2+ <=> Heme + 2 H+ (R00310, EC 4.98.1.1). Catalysed by protoporphyrin/coproporphyrin ferrochelatase: GT972_08000.

## Lysine biosynthesis, DAP aminotransferase pathway, aspartate => lysine (module M00527, complete in this genome)
1) L-Aspartate <=> 4-Phospho-L-aspartate. ATP + L-Aspartate <=> ADP + 4-Phospho-L-aspartate (R00480, EC 2.7.2.4). Catalysed by aspartate kinase: GT972_08045.
2) 4-Phospho-L-aspartate <=> L-Aspartate 4-semialdehyde. L-Aspartate 4-semialdehyde + Orthophosphate + NADP+ <=> 4-Phospho-L-aspartate + NADPH + H+ (R02291, EC 1.2.1.11). Catalysed by aspartate-semialdehyde dehydrogenase: asd (GT972_05085).
3) L-Aspartate 4-semialdehyde <=> (2S,4S)-4-Hydroxy-2,3,4,5-tetrahydrodipicolinate. L-Aspartate 4-semialdehyde + Pyruvate <=> (2S,4S)-4-Hydroxy-2,3,4,5-tetrahydrodipicolinate + H2O (R10147, EC 4.3.3.7). Catalysed by 4-hydroxy-tetrahydrodipicolinate synthase: GT972_04330.
4) (2S,4S)-4-Hydroxy-2,3,4,5-tetrahydrodipicolinate <=> 2,3,4,5-Tetrahydrodipicolinate. 2,3,4,5-Tetrahydrodipicolinate + NAD+ + H2O <=> (2S,4S)-4-Hydroxy-2,3,4,5-tetrahydrodipicolinate + NADH + H+ (R04198, EC 1.17.1.8). Catalysed by 4-hydroxy-tetrahydrodipicolinate reductase: dapB (GT972_04720). Alternatively: 2,3,4,5-Tetrahydrodipicolinate + NADP+ + H2O <=> (2S,4S)-4-Hydroxy-2,3,4,5-tetrahydrodipicolinate + NADPH + H+ (R04199, EC 1.17.1.8). Catalysed by 4-hydroxy-tetrahydrodipicolinate reductase: dapB.
5) 2,3,4,5-Tetrahydrodipicolinate <=> LL-2,6-Diaminoheptanedioate. LL-2,6-Diaminoheptanedioate + 2-Oxoglutarate <=> 2,3,4,5-Tetrahydrodipicolinate + L-Glutamate + H2O (R07613, EC 2.6.1.83). Catalysed by LL-diaminopimelate aminotransferase: GT972_04760.
6) LL-2,6-Diaminoheptanedioate <=> meso-2,6-Diaminoheptanedioate (R02735, EC 5.1.1.7). Catalysed by diaminopimelate epimerase: dapF (GT972_04745).
7) meso-2,6-Diaminoheptanedioate <=> L-Lysine. meso-2,6-Diaminoheptanedioate <=> L-Lysine + CO2 (R00451, EC 4.1.1.20). Catalysed by diaminopimelate decarboxylase: GT972_04755, lysA (GT972_10755).

## Siroheme biosynthesis, glutamyl-tRNA => siroheme (module M00846, complete in this genome)
1) L-Glutamyl-tRNA(Glu) <=> (S)-4-Amino-5-oxopentanoate. Reaction R04109 (GT972_08535), as in step 2 of module M00121.
2) (S)-4-Amino-5-oxopentanoate <=> 5-Aminolevulinate. Reaction R02272 (hemL), as in step 3 of module M00121.
3) 5-Aminolevulinate <=> Porphobilinogen. Reaction R00036 (hemB), as in step 4 of module M00121.
4) Porphobilinogen <=> Hydroxymethylbilane. Reaction R00084 (hemC), as in step 5 of module M00121.
5) Hydroxymethylbilane <=> Uroporphyrinogen III. Reaction R03165 (GT972_09545), as in step 6 of module M00121.
6) Uroporphyrinogen III <=> Precorrin 2. 2 S-Adenosyl-L-methionine + Uroporphyrinogen III <=> 2 S-Adenosyl-L-homocysteine + Precorrin 2 (R03194, EC 2.1.1.107). Catalysed by uroporphyrin-III C-methyltransferase / precorrin-2 dehydrogenase / sirohydrochlorin ferrochelatase: cobA (GT972_06580); uroporphyrin-III C-methyltransferase: GT972_09540.
7) Precorrin 2 <=> Sirohydrochlorin. Precorrin 2 + NAD+ <=> Sirohydrochlorin + NADH + H+ (R03947, EC 1.3.1.76). Catalysed by uroporphyrin-III C-methyltransferase / precorrin-2 dehydrogenase / sirohydrochlorin ferrochelatase: cobA.
8) Sirohydrochlorin <=> Siroheme. Siroheme + 2 H+ <=> Fe2+ + Sirohydrochlorin (R02864, EC 4.99.1.4). Catalysed by uroporphyrin-III C-methyltransferase / precorrin-2 dehydrogenase / sirohydrochlorin ferrochelatase: cobA.

## Shikimate pathway, phosphoenolpyruvate + erythrose-4P => chorismate (module M00022, complete in this genome)
1) Phosphoenolpyruvate + D-Erythrose 4-phosphate <=> 2-Dehydro-3-deoxy-D-arabino-heptonate 7-phosphate. Phosphoenolpyruvate + D-Erythrose 4-phosphate + H2O <=> 2-Dehydro-3-deoxy-D-arabino-heptonate 7-phosphate + Orthophosphate (R01826, EC 2.5.1.54). Catalysed by 3-deoxy-7-phosphoheptulonate synthase: GT972_01700, GT972_11030.
2) 2-Dehydro-3-deoxy-D-arabino-heptonate 7-phosphate <=> 3-Dehydroquinate. 2-Dehydro-3-deoxy-D-arabino-heptonate 7-phosphate <=> 3-Dehydroquinate + Orthophosphate (R03083, EC 4.2.3.4). Catalysed by 3-dehydroquinate synthase: aroB (GT972_11970).
3) 3-Dehydroquinate <=> 3-Dehydroshikimate. 3-Dehydroquinate <=> 3-Dehydroshikimate + H2O (R03084, EC 4.2.1.10). Catalysed by 3-dehydroquinate dehydratase II: aroQ (GT972_00655).
4) 3-Dehydroshikimate <=> Shikimate. Shikimate + NADP+ <=> 3-Dehydroshikimate + NADPH + H+ (R02413, EC 1.1.1.25). Catalysed by shikimate dehydrogenase: aroE (GT972_10285).
5) Shikimate <=> Shikimate 3-phosphate. ATP + Shikimate <=> ADP + Shikimate 3-phosphate (R02412, EC 2.7.1.71). Catalysed by shikimate kinase: aroK (GT972_11965).
6) Shikimate 3-phosphate <=> 5-O-(1-Carboxyvinyl)-3-phosphoshikimate. Phosphoenolpyruvate + Shikimate 3-phosphate <=> Orthophosphate + 5-O-(1-Carboxyvinyl)-3-phosphoshikimate (R03460, EC 2.5.1.19). Catalysed by 3-phosphoshikimate 1-carboxyvinyltransferase: aroA (GT972_05245).
7) 5-O-(1-Carboxyvinyl)-3-phosphoshikimate <=> Chorismate. 5-O-(1-Carboxyvinyl)-3-phosphoshikimate <=> Chorismate + Orthophosphate (R01714, EC 4.2.3.5). Catalysed by chorismate synthase: aroC (GT972_02760).

## Tryptophan biosynthesis, chorismate => tryptophan (module M00023, complete in this genome)
1) Chorismate <=> Anthranilate. Chorismate + Ammonia <=> Anthranilate + Pyruvate + H2O (R00985, EC 4.1.3.27). Catalysed by anthranilate synthase component I: GT972_14070; anthranilate synthase component II: GT972_01315. Alternatively: Chorismate + L-Glutamine <=> Anthranilate + Pyruvate + L-Glutamate (R00986, EC 4.1.3.27). Catalysed by anthranilate synthase component I: GT972_14070; anthranilate synthase component II: GT972_01315.
2) Anthranilate <=> N-(5-Phospho-D-ribosyl)anthranilate. N-(5-Phospho-D-ribosyl)anthranilate + Diphosphate <=> Anthranilate + 5-Phospho-alpha-D-ribose 1-diphosphate (R01073, EC 2.4.2.18). Catalysed by anthranilate phosphoribosyltransferase: trpD (GT972_01320).
3) N-(5-Phospho-D-ribosyl)anthranilate <=> 1-(2-Carboxyphenylamino)-1-deoxy-D-ribulose 5-phosphate (R03509, EC 5.3.1.24). Catalysed by phosphoribosylanthranilate isomerase: GT972_05875.
4) 1-(2-Carboxyphenylamino)-1-deoxy-D-ribulose 5-phosphate <=> Indoleglycerol phosphate. 1-(2-Carboxyphenylamino)-1-deoxy-D-ribulose 5-phosphate <=> Indoleglycerol phosphate + CO2 + H2O (R03508, EC 4.1.1.48). Catalysed by indole-3-glycerol phosphate synthase: trpC (GT972_01325).
5) Indoleglycerol phosphate <=> L-Tryptophan. L-Serine + Indoleglycerol phosphate <=> L-Tryptophan + D-Glyceraldehyde 3-phosphate + H2O (R02722, EC 4.2.1.20). Catalysed by tryptophan synthase alpha chain: GT972_05865; tryptophan synthase beta chain: trpB (GT972_05870), GT972_11140.

## Glyoxylate cycle (module M00012, complete in this genome)
1) Acetyl-CoA + Oxaloacetate <=> Citrate. Citrate + CoA <=> Acetyl-CoA + H2O + Oxaloacetate (R00351, EC 2.3.3.1, 2.3.3.5). Catalysed by citrate synthase: GT972_00100, GT972_11925; 2-methylcitrate synthase: prpC (GT972_00110).
2) Citrate <=> cis-Aconitate. Citrate <=> cis-Aconitate + H2O (R01325, EC 4.2.1.3). Catalysed by aconitate hydratase 2 / 2-methylisocitrate dehydratase: acnB (GT972_04410); aconitate hydratase A / 2-methylisocitrate dehydratase: acnA (GT972_04205).
3) cis-Aconitate <=> Isocitrate. Isocitrate <=> cis-Aconitate + H2O (R01900, EC 4.2.1.3). Catalysed by aconitate hydratase 2 / 2-methylisocitrate dehydratase: acnB; aconitate hydratase A / 2-methylisocitrate dehydratase: acnA.
4) Isocitrate <=> Glyoxylate. Isocitrate <=> Succinate + Glyoxylate (R00479, EC 4.1.3.1). Catalysed by isocitrate/methylisocitrate lyase: aceA (GT972_04200).
5) Acetyl-CoA + Glyoxylate <=> (S)-Malate. (S)-Malate + CoA <=> Acetyl-CoA + H2O + Glyoxylate (R00472, EC 2.3.3.9). Catalysed by malate synthase: aceB (GT972_04195).
6) (S)-Malate <=> Oxaloacetate. (S)-Malate + NAD+ <=> Oxaloacetate + NADH + H+ (R00342, EC 1.1.1.37). Catalysed by malate dehydrogenase: GT972_10115.

## Threonine biosynthesis, aspartate => homoserine => threonine (module M00018, complete in this genome)
1) L-Aspartate <=> 4-Phospho-L-aspartate. Reaction R00480 (GT972_08045), as in step 1 of module M00527.
2) 4-Phospho-L-aspartate <=> L-Aspartate 4-semialdehyde. Reaction R02291 (asd), as in step 2 of module M00527.
3) L-Aspartate 4-semialdehyde <=> L-Homoserine. L-Homoserine + NAD+ <=> L-Aspartate 4-semialdehyde + NADH + H+ (R01773, EC 1.1.1.3). Catalysed by homoserine dehydrogenase: GT972_03945. Alternatively: L-Homoserine + NADP+ <=> L-Aspartate 4-semialdehyde + NADPH + H+ (R01775, EC 1.1.1.3). Catalysed by homoserine dehydrogenase: GT972_03945.
4) L-Homoserine <=> O-Phospho-L-homoserine. ATP + L-Homoserine <=> ADP + O-Phospho-L-homoserine (R01771, EC 2.7.1.39). Catalysed by homoserine kinase type II: GT972_10965.
5) O-Phospho-L-homoserine <=> L-Threonine. O-Phospho-L-homoserine + H2O <=> L-Threonine + Orthophosphate (R01466, EC 4.2.3.1). Catalysed by threonine synthase: GT972_03950.

## Pantothenate biosynthesis, valine/L-aspartate => pantothenate (module M00119, complete in this genome)
1) L-Valine <=> 3-Methyl-2-oxobutanoic acid. Reaction R01214 (GT972_00520, GT972_14140), as in step 5 of module M00019.
2) 3-Methyl-2-oxobutanoic acid <=> 2-Dehydropantoate. 5,10-Methylenetetrahydrofolate + 3-Methyl-2-oxobutanoic acid + H2O <=> Tetrahydrofolate + 2-Dehydropantoate (R01226, EC 2.1.2.11). Catalysed by 3-methyl-2-oxobutanoate hydroxymethyltransferase: panB (GT972_04380).
3) 2-Dehydropantoate <=> (R)-Pantoate. (R)-Pantoate + NADP+ <=> 2-Dehydropantoate + NADPH + H+ (R02472, EC 1.1.1.169). Catalysed by 2-dehydropantoate 2-reductase: GT972_05620.
4) New starting compound: L-Aspartate <=> beta-Alanine. L-Aspartate <=> beta-Alanine + CO2 (R00489, EC 4.1.1.11). Catalysed by aspartate 1-decarboxylase: GT972_04390.
5) (R)-Pantoate + beta-Alanine <=> Pantothenate. ATP + (R)-Pantoate + beta-Alanine <=> AMP + Diphosphate + Pantothenate (R02473, EC 6.3.2.1). Catalysed by pantoate--beta-alanine ligase: GT972_04385.

## Leucine biosynthesis, 2-oxoisovalerate => 2-oxoisocaproate (module M00432, complete in this genome)
1) 3-Methyl-2-oxobutanoic acid + Acetyl-CoA <=> alpha-Isopropylmalate. alpha-Isopropylmalate + CoA <=> Acetyl-CoA + 3-Methyl-2-oxobutanoic acid + H2O (R01213, EC 2.3.3.13). Catalysed by 2-isopropylmalate synthase: leuA (GT972_00290), GT972_09670.
2) alpha-Isopropylmalate <=> (2R,3S)-3-Isopropylmalate. alpha-Isopropylmalate <=> 2-Isopropylmaleate + H2O (R03968, EC 4.2.1.33). Catalysed by 3-isopropylmalate/(R)-2-methylmalate dehydratase large subunit: leuC (GT972_05100); 3-isopropylmalate/(R)-2-methylmalate dehydratase small subunit: leuD (GT972_05095). Then: (2R,3S)-3-Isopropylmalate <=> 2-Isopropylmaleate + H2O (R04001, EC 4.2.1.33). Catalysed by 3-isopropylmalate/(R)-2-methylmalate dehydratase large subunit: leuC; 3-isopropylmalate/(R)-2-methylmalate dehydratase small subunit: leuD.
3) (2R,3S)-3-Isopropylmalate => 4-Methyl-2-oxopentanoate. (2R,3S)-3-Isopropylmalate + NAD+ <=> (2S)-2-Isopropyl-3-oxosuccinate + NADH + H+ (R04426, EC 1.1.1.85). Catalysed by 3-isopropylmalate dehydrogenase: leuB (GT972_05090). Then: 4-Methyl-2-oxopentanoate + CO2 <=> (2S)-2-Isopropyl-3-oxosuccinate (R01652). Non-enzymatic.

## dTDP-L-Rha biosynthesis, Glc-1P => dTDP-L-Rha (module M00793, complete in this genome)
1) D-Glucose 1-phosphate <=> dTDP-glucose. dTTP + D-Glucose 1-phosphate <=> Diphosphate + dTDP-glucose (R02328, EC 2.7.7.24). Catalysed by glucose-1-phosphate thymidylyltransferase: rfbA (GT972_06175).
2) dTDP-glucose <=> dTDP-4-oxo-6-deoxy-D-glucose. dTDP-glucose <=> dTDP-4-oxo-6-deoxy-D-glucose + H2O (R06513, EC 4.2.1.46). Catalysed by dTDP-glucose 4,6-dehydratase: rfbB (GT972_06170).
3) dTDP-4-oxo-6-deoxy-D-glucose <=> dTDP-4-dehydro-beta-L-rhamnose (R06514, EC 5.1.3.13). Catalysed by dTDP-4-dehydrorhamnose 3,5-epimerase: rfbC (GT972_06180).
4) dTDP-4-dehydro-beta-L-rhamnose <=> dTDP-L-rhamnose. dTDP-L-rhamnose + NADP+ <=> dTDP-4-dehydro-beta-L-rhamnose + NADPH + H+ (R02777, EC 1.1.1.133). Catalysed by dTDP-4-dehydrorhamnose reductase: rfbD (GT972_06185).

## Riboflavin biosynthesis, plants and bacteria, GTP => riboflavin/FMN/FAD (module M00125, partly present)
1) GTP <=> 2,5-Diamino-6-(5-phospho-D-ribosylamino)pyrimidin-4(3H)-one. GTP + 4 H2O <=> Formate + 2,5-Diamino-6-(5-phospho-D-ribosylamino)pyrimidin-4(3H)-one + 2 Orthophosphate (R00425, EC 3.5.4.25). Catalysed by GTP cyclohydrolase II: ribA (GT972_08290); 3,4-dihydroxy 2-butanone 4-phosphate synthase / GTP cyclohydrolase II: ribB (GT972_06840).
2) 2,5-Diamino-6-(5-phospho-D-ribosylamino)pyrimidin-4(3H)-one <=> 5-Amino-6-(5'-phosphoribosylamino)uracil. 2,5-Diamino-6-(5-phospho-D-ribosylamino)pyrimidin-4(3H)-one + H2O <=> 5-Amino-6-(5'-phosphoribosylamino)uracil + Ammonia (R03459, EC 3.5.4.26). Catalysed by diaminohydroxyphosphoribosylaminopyrimidine deaminase / 5-amino-6-(5-phosphoribosylamino)uracil reductase: ribD (GT972_06850).
3) 5-Amino-6-(5'-phosphoribosylamino)uracil <=> 5-Amino-6-(5'-phospho-D-ribitylamino)uracil. 5-Amino-6-(5'-phospho-D-ribitylamino)uracil + NADP+ <=> 5-Amino-6-(5'-phosphoribosylamino)uracil + NADPH + H+ (R03458, EC 1.1.1.193). Catalysed by diaminohydroxyphosphoribosylaminopyrimidine deaminase / 5-amino-6-(5-phosphoribosylamino)uracil reductase: ribD.
4) 5-Amino-6-(5'-phospho-D-ribitylamino)uracil <=> 5-Amino-6-(1-D-ribitylamino)uracil. Reaction R07280. No gene is listed for this step.
5) New starting compound: D-Ribulose 5-phosphate <=> L-3,4-Dihydroxybutan-2-one 4-phosphate. D-Ribulose 5-phosphate <=> L-3,4-Dihydroxybutan-2-one 4-phosphate + Formate (R07281, EC 4.1.99.12). Catalysed by 3,4-dihydroxy 2-butanone 4-phosphate synthase / GTP cyclohydrolase II: ribB.
6) 5-Amino-6-(1-D-ribitylamino)uracil + L-3,4-Dihydroxybutan-2-one 4-phosphate <=> 6,7-Dimethyl-8-(D-ribityl)lumazine. 5-Amino-6-(1-D-ribitylamino)uracil + L-3,4-Dihydroxybutan-2-one 4-phosphate <=> 6,7-Dimethyl-8-(D-ribityl)lumazine + 2 H2O + Orthophosphate (R04457, EC 2.5.1.78). Catalysed by 6,7-dimethyl-8-ribityllumazine synthase: GT972_06835.
7) 6,7-Dimethyl-8-(D-ribityl)lumazine <=> Riboflavin. 2 6,7-Dimethyl-8-(D-ribityl)lumazine <=> Riboflavin + 5-Amino-6-(1-D-ribitylamino)uracil (R00066, EC 2.5.1.9). Catalysed by riboflavin synthase: GT972_06845.
8) Riboflavin <=> FMN. ATP + Riboflavin <=> ADP + FMN (R00549, EC 2.7.1.26). Catalysed by riboflavin kinase / FMN adenylyltransferase: GT972_06945.
9) FMN <=> FAD. ATP + FMN <=> Diphosphate + FAD (R00161, EC 2.7.7.2). Catalysed by riboflavin kinase / FMN adenylyltransferase: GT972_06945.

## Ubiquinone biosynthesis, prokaryotes, chorismate (+ polyprenyl-PP) => ubiquinol (module M00117, partly present)
1) Chorismate <=> 4-Hydroxybenzoate. 4-Hydroxybenzoate + Pyruvate <=> Chorismate (R01302, EC 4.1.3.40). Catalysed by chorismate lyase / 3-hydroxybenzoate synthase: GT972_11080.
2) 4-Hydroxybenzoate + all-trans-Polyprenyl diphosphate <=> 4-Hydroxy-3-polyprenylbenzoate. all-trans-Polyprenyl diphosphate + 4-Hydroxybenzoate <=> 4-Hydroxy-3-polyprenylbenzoate + Diphosphate (R05000, EC 2.5.1.39). Catalysed by 4-hydroxybenzoate polyprenyltransferase: GT972_09825.
3) 4-Hydroxy-3-polyprenylbenzoate <=> 2-Polyprenylphenol. Reaction R04985. No gene is listed for this step.
4) 2-Polyprenylphenol <=> 2-Polyprenyl-6-hydroxyphenol. 2-Polyprenylphenol + NADPH + H+ + Oxygen <=> 2-Polyprenyl-6-hydroxyphenol + NADP+ + H2O (R08768, EC 1.14.13.240). Catalysed by 2-polyprenylphenol 6-hydroxylase: GT972_08205.
5) 2-Polyprenyl-6-hydroxyphenol <=> 2-Polyprenyl-6-methoxyphenol. 2-Polyprenyl-6-hydroxyphenol + S-Adenosyl-L-methionine <=> 2-Polyprenyl-6-methoxyphenol + S-Adenosyl-L-homocysteine (R08769, EC 2.1.1.222). Catalysed by 2-polyprenyl-6-hydroxyphenyl methylase / 3-demethylubiquinone-9 3-methyltransferase: ubiG (GT972_04220).
6) 2-Polyprenyl-6-methoxyphenol <=> 2-Methoxy-6-all-trans-polyprenyl-1,4-benzoquinol. 2-Polyprenyl-6-methoxyphenol + Oxygen <=> 2-Methoxy-6-all-trans-polyprenyl-1,4-benzoquinol + H2O (R12658, EC 1.14.13.-). Catalysed by 2-octaprenyl-6-methoxyphenol hydroxylase: GT972_08210.
7) 2-Methoxy-6-all-trans-polyprenyl-1,4-benzoquinol <=> 5-Methoxy-2-methyl-3-(all-trans-polyprenyl)benzene-1,4-diol. S-Adenosyl-L-methionine + 2-Methoxy-6-all-trans-polyprenyl-1,4-benzoquinol <=> S-Adenosyl-L-homocysteine + 5-Methoxy-2-methyl-3-(all-trans-polyprenyl)benzene-1,4-diol (R09737, EC 2.1.1.201). Catalysed by demethylmenaquinone methyltransferase / 2-methoxy-6-polyprenyl-1,4-benzoquinol methylase: ubiE (GT972_10370).
8) 5-Methoxy-2-methyl-3-(all-trans-polyprenyl)benzene-1,4-diol <=> 3-Demethylubiquinol. 5-Methoxy-2-methyl-3-(all-trans-polyprenyl)benzene-1,4-diol + Reduced acceptor + Oxygen <=> 3-Demethylubiquinol + Acceptor + H2O (R12067, EC 1.14.99.60). Catalysed by 3-demethoxyubiquinol 3-hydroxylase: coq7 (GT972_07445).
9) 3-Demethylubiquinol <=> Ubiquinol. S-Adenosyl-L-methionine + 3-Demethylubiquinol <=> S-Adenosyl-L-homocysteine + Ubiquinol (R12657, EC 2.1.1.64). Catalysed by 2-polyprenyl-6-hydroxyphenyl methylase / 3-demethylubiquinone-9 3-methyltransferase: ubiG.

## C5 isoprenoid biosynthesis, non-mevalonate pathway (module M00096, partly present)
1) D-Glyceraldehyde 3-phosphate + Pyruvate <=> 1-Deoxy-D-xylulose 5-phosphate. Pyruvate + D-Glyceraldehyde 3-phosphate <=> 1-Deoxy-D-xylulose 5-phosphate + CO2 (R05636, EC 2.2.1.7). Catalysed by 1-deoxy-D-xylulose-5-phosphate synthase: GT972_05215.
2) 1-Deoxy-D-xylulose 5-phosphate <=> 2-C-Methyl-D-erythritol 4-phosphate. 2-C-Methyl-D-erythritol 4-phosphate + NADP+ <=> 1-Deoxy-D-xylulose 5-phosphate + NADPH + H+ (R05688, EC 1.1.1.267). Catalysed by 1-deoxy-D-xylulose-5-phosphate reductoisomerase: GT972_01625.
3) 2-C-Methyl-D-erythritol 4-phosphate <=> 4-(Cytidine 5'-diphospho)-2-C-methyl-D-erythritol. 2-C-Methyl-D-erythritol 4-phosphate + CTP <=> 4-(Cytidine 5'-diphospho)-2-C-methyl-D-erythritol + Diphosphate (R05633, EC 2.7.7.60). Catalysed by 2-C-methyl-D-erythritol 4-phosphate cytidylyltransferase: GT972_03905.
4) 4-(Cytidine 5'-diphospho)-2-C-methyl-D-erythritol <=> 2-Phospho-4-(cytidine 5'-diphospho)-2-C-methyl-D-erythritol. 4-(Cytidine 5'-diphospho)-2-C-methyl-D-erythritol + ATP <=> 2-Phospho-4-(cytidine 5'-diphospho)-2-C-methyl-D-erythritol + ADP (R05634, EC 2.7.1.148). Catalysed by 4-diphosphocytidyl-2-C-methyl-D-erythritol kinase: ispE (GT972_08550).
5) 2-Phospho-4-(cytidine 5'-diphospho)-2-C-methyl-D-erythritol <=> 2-C-Methyl-D-erythritol 2,4-cyclodiphosphate. 2-Phospho-4-(cytidine 5'-diphospho)-2-C-methyl-D-erythritol <=> 2-C-Methyl-D-erythritol 2,4-cyclodiphosphate + CMP (R05637, EC 4.6.1.12). Catalysed by 2-C-methyl-D-erythritol 2,4-cyclodiphosphate synthase: ispF (GT972_03910).
6) 2-C-Methyl-D-erythritol 2,4-cyclodiphosphate <=> 1-Hydroxy-2-methyl-2-butenyl 4-diphosphate. 2-C-Methyl-D-erythritol 2,4-cyclodiphosphate + 2 Reduced ferredoxin <=> 1-Hydroxy-2-methyl-2-butenyl 4-diphosphate + H2O + 2 Oxidized ferredoxin (R08689, EC 1.17.7.1). Catalysed by (E)-4-hydroxy-3-methylbut-2-enyl-diphosphate synthase: ispG (GT972_05935). Alternatively: 1-Hydroxy-2-methyl-2-butenyl 4-diphosphate + H2O + Oxidized flavodoxin <=> 2-C-Methyl-D-erythritol 2,4-cyclodiphosphate + Reduced flavodoxin (R10859, EC 1.17.7.3). Catalysed by (E)-4-hydroxy-3-methylbut-2-enyl-diphosphate synthase: ispG.
7) 1-Hydroxy-2-methyl-2-butenyl 4-diphosphate <=> Isopentenyl diphosphate. 1-Hydroxy-2-methyl-2-butenyl 4-diphosphate + 2 Reduced ferredoxin + 2 H+ <=> Isopentenyl diphosphate + 2 Oxidized ferredoxin + H2O (R05884, EC 1.17.7.4). Catalysed by 4-hydroxy-3-methylbut-2-en-1-yl diphosphate reductase: ispH (GT972_06930).
8) Isopentenyl diphosphate <=> Dimethylallyl diphosphate. Reaction R01123. No gene is listed for this step.

## Ornithine-ammonia cycle (module M00978, partly present)
1) Ammonia <=> L-Glutamine. ATP + L-Glutamate + Ammonia <=> ADP + Orthophosphate + L-Glutamine (R00253, EC 6.3.1.2). Catalysed by glutamine synthetase: glnA (GT972_04785), glnA (GT972_12145).
2) L-Glutamine <=> Carbamoyl phosphate. 2 ATP + L-Glutamine + HCO3- + H2O <=> 2 ADP + Orthophosphate + L-Glutamate + Carbamoyl phosphate (R00575, EC 6.3.5.5). Catalysed by carbamoyl-phosphate synthase large subunit: carB (GT972_04795); carbamoyl-phosphate synthase small subunit: carA (GT972_04790).
3) Carbamoyl phosphate <=> L-Citrulline. Carbamoyl phosphate + L-Ornithine <=> Orthophosphate + L-Citrulline (R01398, EC 2.1.3.3). Catalysed by ornithine carbamoyltransferase: argF (GT972_06915).
4) L-Citrulline <=> N-(L-Arginino)succinate. ATP + L-Citrulline + L-Aspartate <=> AMP + Diphosphate + N-(L-Arginino)succinate (R01954, EC 6.3.4.5). Catalysed by argininosuccinate synthase: GT972_14985.
5) N-(L-Arginino)succinate <=> L-Arginine. N-(L-Arginino)succinate <=> Fumarate + L-Arginine (R01086, EC 4.3.2.1). Catalysed by argininosuccinate lyase: argH (GT972_09565).
6) L-Arginine <=> CO2 + Ammonia. Reaction R13308. No gene is listed for this step.

## C10-C20 isoprenoid biosynthesis, bacteria (module M00364, partly present)
1) Dimethylallyl diphosphate + Isopentenyl diphosphate <=> Geranyl diphosphate. Dimethylallyl diphosphate + Isopentenyl diphosphate <=> Diphosphate + Geranyl diphosphate (R01658, EC 2.5.1.1). Catalysed by geranylgeranyl diphosphate synthase, type II: GT972_05210.
2) Geranyl diphosphate + Isopentenyl diphosphate <=> trans,trans-Farnesyl diphosphate. Geranyl diphosphate + Isopentenyl diphosphate <=> Diphosphate + trans,trans-Farnesyl diphosphate (R02003, EC 2.5.1.10). Catalysed by geranylgeranyl diphosphate synthase, type II: GT972_05210.
3) trans,trans-Farnesyl diphosphate + Isopentenyl diphosphate <=> Geranylgeranyl diphosphate. trans,trans-Farnesyl diphosphate + Isopentenyl diphosphate <=> Diphosphate + Geranylgeranyl diphosphate (R02061, EC 2.5.1.29). Catalysed by geranylgeranyl diphosphate synthase, type II: GT972_05210.

## Further reactions
* Obtusifoliol <=> 4alpha-Methyl-5alpha-ergosta-8,14,24(28)-trien-3beta-ol. Obtusifoliol + 3 [Reduced NADPH---hemoprotein reductase] + 3 Oxygen <=> 4alpha-Methyl-5alpha-ergosta-8,14,24(28)-trien-3beta-ol + Formate + 3 [Oxidized NADPH---hemoprotein reductase] + 4 H2O (R05731, EC 1.14.14.154). Catalysed by sterol 14alpha-demethylase: GT972_07865.
* Lanosterol <=> 4,4-Dimethyl-5alpha-cholesta-8,14,24-trien-3beta-ol. Lanosterol + 3 [Reduced NADPH---hemoprotein reductase] + 3 Oxygen <=> 4,4-Dimethyl-5alpha-cholesta-8,14,24-trien-3beta-ol + Formate + 3 [Oxidized NADPH---hemoprotein reductase] + 4 H2O (R05640, EC 1.14.14.154). Catalysed by sterol 14alpha-demethylase: GT972_07865.
* 3-Oxo-OPC8-CoA <=> OPC6-CoA. OPC6-CoA + Acetyl-CoA <=> CoA + 3-Oxo-OPC8-CoA (R07891, EC 2.3.1.16). Catalysed by acetyl-CoA acyltransferase: GT972_08415, GT972_14030, fadA (GT972_06520).
* 3-Oxo-OPC6-CoA <=> OPC4-CoA. OPC4-CoA + Acetyl-CoA <=> CoA + 3-Oxo-OPC6-CoA (R07895, EC 2.3.1.16). Catalysed by acetyl-CoA acyltransferase: GT972_08415, GT972_14030, fadA.
* 3-Oxo-OPC4-CoA <=> (+)-7-Isojasmonic acid CoA. (+)-7-Isojasmonic acid CoA + Acetyl-CoA <=> CoA + 3-Oxo-OPC4-CoA (R07899, EC 2.3.1.16). Catalysed by acetyl-CoA acyltransferase: GT972_08415, GT972_14030, fadA.
* Acetyl-CoA <=> Acetoacetyl-CoA. 2 Acetyl-CoA <=> CoA + Acetoacetyl-CoA (R00238, EC 2.3.1.16, 2.3.1.9). Catalysed by acetyl-CoA C-acetyltransferase: GT972_00630, GT972_03755, GT972_06075, GT972_07715, GT972_08415, GT972_09135, GT972_09250, GT972_14030; acetyl-CoA acyltransferase: GT972_08415, GT972_14030, fadA; acetyl-CoA acyltransferase: GT972_03560.
* (5S,6S)-6-Amino-5-hydroxycyclohexa-1,3-diene-1-carboxylate <=> (1R,6S)-6-Amino-5-oxocyclohex-2-ene-1-carboxylate (R09707, EC 5.3.3.17). Catalysed by trans-2,3-dihydro-3-hydroxyanthranilate isomerase: GT972_12045.
* 1,4-Dihydroxy-2-naphthoyl-CoA <=> 1,4-Dihydroxy-2-naphthoate. 1,4-Dihydroxy-2-naphthoyl-CoA + H2O <=> 1,4-Dihydroxy-2-naphthoate + CoA (R07262, EC 3.1.2.28). Catalysed by 1,4-dihydroxy-2-naphthoyl-CoA hydrolase: GT972_14190.
* 2-Phosphoglycolate <=> Glycolate. 2-Phosphoglycolate + H2O <=> Glycolate + Orthophosphate (R01334, EC 3.1.3.18). Catalysed by phosphoglycolate phosphatase: GT972_01560, GT972_01710.
* Hydrogen peroxide <=> Oxygen. 2 Hydrogen peroxide <=> Oxygen + 2 H2O (R00009, EC 1.11.1.6). Catalysed by catalase: GT972_01465.
* Glycine <=> L-Serine. 5,10-Methylenetetrahydrofolate + Glycine + H2O <=> Tetrahydrofolate + L-Serine (R00945, EC 2.1.2.1). Catalysed by glycine hydroxymethyltransferase: GT972_06860.
* Glycine <=> Ammonia. Glycine + Tetrahydrofolate + NAD+ <=> 5,10-Methylenetetrahydrofolate + Ammonia + CO2 + NADH + H+ (R01221, EC 1.4.1.27). Catalysed by glycine cleavage system P protein (glycine dehydrogenase) subunit 1: GT972_08180; glycine cleavage system P protein (glycine dehydrogenase) subunit 2: GT972_08175; dihydrolipoyl dehydrogenase: lpdA (GT972_00355); glycine cleavage system T protein (aminomethyltransferase): gcvT (GT972_08190); glycine cleavage system H protein: gcvH (GT972_08185).
* Demethylmenaquinol <=> Menaquinol. Demethylmenaquinol + S-Adenosyl-L-methionine <=> Menaquinol + S-Adenosyl-L-homocysteine (R09736, EC 2.1.1.163). Catalysed by demethylmenaquinone methyltransferase / 2-methoxy-6-polyprenyl-1,4-benzoquinol methylase: ubiE.
* Anthraniloyl-CoA <=> 2-Methylquinolin-4-ol. Anthraniloyl-CoA + 2 Malonyl-CoA <=> 2-Methylquinolin-4-ol + 3 CO2 + 3 CoA (R12049, EC 2.3.1.-). Catalysed by acyl carrier protein: acpP (GT972_04480).
* Indoleglycerol phosphate <=> Indole. Indoleglycerol phosphate <=> Indole + D-Glyceraldehyde 3-phosphate (R02340, EC 4.2.1.20). Catalysed by tryptophan synthase alpha chain: GT972_05865; tryptophan synthase beta chain: trpB, GT972_11140.
* L-Methionine <=> S-Adenosyl-L-methionine. Orthophosphate + Diphosphate + S-Adenosyl-L-methionine <=> ATP + L-Methionine + H2O (R00177, EC 2.5.1.6). Catalysed by S-adenosylmethionine synthetase: GT972_10085.
* L-Serine <=> O-Acetyl-L-serine. L-Serine + Acetyl-CoA <=> O-Acetyl-L-serine + CoA (R00586, EC 2.3.1.30). Catalysed by serine O-acetyltransferase: cysE (GT972_06155).
* Chorismate <=> Prephenate (R01715, EC 5.4.99.5). Catalysed by chorismate mutase / prephenate dehydratase: pheA (GT972_05260).
* Prephenate <=> Phenylpyruvate. Prephenate <=> Phenylpyruvate + H2O + CO2 (R01373, EC 4.2.1.51). Catalysed by chorismate mutase / prephenate dehydratase: pheA.
* Phenylpyruvate <=> L-Phenylalanine. L-Phenylalanine + 2-Oxoglutarate <=> Phenylpyruvate + L-Glutamate (R00694, EC 2.6.1.1, 2.6.1.9). Catalysed by aspartate aminotransferase: GT972_01720; histidinol-phosphate aminotransferase: GT972_05255.
* L-Arogenate <=> L-Phenylalanine. L-Arogenate <=> L-Phenylalanine + H2O + CO2 (R00691, EC 4.2.1.51). Catalysed by chorismate mutase / prephenate dehydratase: pheA.
* L-Glutamate + L-Cysteine => gamma-L-Glutamyl-L-cysteine. ATP + L-Glutamate + L-Cysteine <=> ADP + Orthophosphate + gamma-L-Glutamyl-L-cysteine (R00894, EC 6.3.2.2). Catalysed by glutamate---cysteine ligase: gshA (GT972_04590).
* trans,trans-Farnesyl diphosphate <=> di-trans,poly-cis-Undecaprenyl diphosphate. trans,trans-Farnesyl diphosphate + 8 Isopentenyl diphosphate <=> di-trans,poly-cis-Undecaprenyl diphosphate + 8 Diphosphate (R06447, EC 2.5.1.31). Catalysed by undecaprenyl diphosphate synthase: uppS (GT972_01615).
* trans,trans-Farnesyl diphosphate <=> all-trans-Octaprenyl diphosphate. trans,trans-Farnesyl diphosphate + 5 Isopentenyl diphosphate <=> all-trans-Octaprenyl diphosphate + 5 Diphosphate (R09248, EC 2.5.1.90). Catalysed by octaprenyl-diphosphate synthase: GT972_00465.
